Cardiolipin Biosynthesis CL(14:0/i-15:0/i-16:0/24:0) (SMP0277871)

Organism: Mus musculus
Category: Metabolite Pathway / Metabolic

Summary
Cardiolipin (CL) is an important component of the inner mitochondrial membrane where it constitutes about 20% of the total lipid composition. It is essential for the optimal function of numerous enzymes that are involved in mitochondrial energy metabolism (Wikipedia). Cardiolipin biosynthesis occurs mainly in the mitochondria, but there also exists an alternative synthesis route for CDP-diacylglycerol that takes place in the endoplasmic reticulum. This second route may supplement this pathway. All membrane-localized enzymes are coloured dark green in the image. First, dihydroxyacetone phosphate (or glycerone phosphate) from glycolysis is used by the cytosolic enzyme glycerol-3-phosphate dehydrogenase [NAD(+)] to synthesize sn-glycerol 3-phosphate. Second, the mitochondrial outer membrane enzyme glycerol-3-phosphate acyltransferase esterifies an acyl-group to the sn-1 position of sn-glycerol 3-phosphate to form 1-acyl-sn-glycerol 3-phosphate (lysophosphatidic acid or LPA). Third, the enzyme 1-acyl-sn-glycerol-3-phosphate acyltransferase converts LPA into phosphatidic acid (PA or 1,2-diacyl-sn-glycerol 3-phosphate) by esterifying an acyl-group to the sn-2 position of the glycerol backbone. PA is then transferred to the inner mitochondrial membrane to continue cardiolipin synthesis. Fourth, magnesium-dependent phosphatidate cytidylyltransferase catalyzes the conversion of PA into CDP-diacylglycerol. Fifth, CDP-diacylglycerol--glycerol-3-phosphate 3-phosphatidyltransferase synthesizes phosphatidylglycerophosphate (PGP). Sixth, phosphatidylglycerophosphatase and protein-tyrosine phosphatase dephosphorylates PGP to form phosphatidylglycerol (PG). Last, cardiolipin synthase catalyzes the synthesis of cardiolipin by transferring a phosphatidyl group from a second CDP-diacylglycerol to PG. It requires a divalent metal cation cofactor.

References
PMID 3027100, PMID 3755721, PMID 3015943, PMID 1721057, PMID 16682971, PMID 16141072